Path2Models BMID000000140554: Biosynthesis of siderophore group nonribosomal peptides
Organism: Vibrio fischeri (strain MJ11)
1 reaction and 1 gene.
The model assigns no subsystems; reactions are grouped by the KEGG pathway of their KEGG reaction, so a group may be only a fragment of its pathway. Arrows are two-way because the pipeline did not curate directions.

1. chorismate hydroxymutase (MNXR3070_i), EC 5.4.4.2, 5.4.99.6
   chorismate(2-) <-> isochorismate(2-)  (intracellular)
   Genes: VFMJ11_1797